Cardiolipin Biosynthesis CL(i-14:0/i-15:0/a-15:0/i-12:0)[rac] (PW598990)

Organism: Bos taurus
Category: Metabolic
Propagated by homology from PW449848

Description:
Cardiolipin (CL) is an important component of the inner mitochondrial membrane where it constitutes about 20% of the total lipid composition. It is essential for the optimal function of numerous enzymes that are involved in mitochondrial energy metabolism (Wikipedia). Cardiolipin biosynthesis occurs mainly in the mitochondria, but there also exists an alternative synthesis route for CDP-diacylglycerol that takes place in the endoplasmic reticulum. This second route may supplement this pathway. All membrane-localized enzymes are coloured dark green in the image. First, dihydroxyacetone phosphate (or glycerone phosphate) from glycolysis is used by the cytosolic enzyme glycerol-3-phosphate dehydrogenase [NAD(+)] to synthesize sn-glycerol 3-phosphate. Second, the mitochondrial outer membrane enzyme glycerol-3-phosphate acyltransferase esterifies an acyl-group to the sn-1 position of sn-glycerol 3-phosphate to form 1-acyl-sn-glycerol 3-phosphate (lysophosphatidic acid or LPA). Third, the enzyme 1-acyl-sn-glycerol-3-phosphate acyltransferase converts LPA into phosphatidic acid (PA or 1,2-diacyl-sn-glycerol 3-phosphate) by esterifying an acyl-group to the sn-2 position of the glycerol backbone. PA is then transferred to the inner mitochondrial membrane to continue cardiolipin synthesis. Fourth, magnesium-dependent phosphatidate cytidylyltransferase catalyzes the conversion of PA into CDP-diacylglycerol. Fifth, CDP-diacylglycerol--glycerol-3-phosphate 3-phosphatidyltransferase synthesizes phosphatidylglycerophosphate (PGP). Sixth, phosphatidylglycerophosphatase and protein-tyrosine phosphatase dephosphorylates PGP to form phosphatidylglycerol (PG). Last, cardiolipin synthase catalyzes the synthesis of cardiolipin by transferring a phosphatidyl group from a second CDP-diacylglycerol to PG. It requires a divalent metal cation cofactor.

Reactions among these elements:
1. Dihydroxyacetone phosphate + NADH => Glycerol 3-phosphate + NAD; enzyme: Glycerol-3-phosphate dehydrogenase [NAD(+)], cytoplasmic (GPD1)
2. Isotetradecanoyl-CoA + Glycerol 3-phosphate => Coenzyme A + LysoPA(i-14:0/0:0); enzyme: Glycerol-3-phosphate acyltransferase
3. LysoPA(i-14:0/0:0) + Isopentadecanoyl-CoA => PA(i-14:0/i-15:0) + Coenzyme A; enzyme: 1-Acyl-sn-glycerol-3-phosphate acyltransferase epsilon
4. Cytidine triphosphate + PA(i-14:0/i-15:0) => Pyrophosphate + CDP-DG(i-14:0/i-15:0); enzyme: Phosphatidate cytidylyltransferase 2
5. CDP-DG(i-14:0/i-15:0) + Glycerol 3-phosphate => PGP(i-14:0/i-15:0) + Cytidine monophosphate; enzyme: CDP-diacylglycerol--glycerol-3-phosphate 3-phosphatidyltransferase, mitochondrial

Proteins:
Glycerol-3-phosphate dehydrogenase [NAD(+)], cytoplasmic (GPD1, Q5EA88); Glycerol-3-phosphate dehydrogenase [NAD(+)], cytoplasmic (GPD1, Q2HJE6); Phosphatidate cytidylyltransferase 2 (CDS2, A0JNC1); CDP-diacylglycerol--glycerol-3-phosphate 3-phosphatidyltransferase, mitochondrial (PGS1, Q2KJ28); Glycerol-3-phosphate acyltransferase; 1-Acyl-sn-glycerol-3-phosphate acyltransferase epsilon; Phosphatidylglycerophosphatase and protein-tyrosine phosphatase 1; Cardiolipin synthase

Genes in the diagram:
GPAM, AGPAT4, PTPMT1, CRLS1

Metabolites:
CDP-DG(a-15:0/i-12:0); CDP-DG(i-14:0/i-15:0); Coenzyme A; Cytidine monophosphate; Cytidine triphosphate; Dihydroxyacetone phosphate; Glycerol 3-phosphate; Hydrogen Ion; Isopentadecanoyl-CoA; Isotetradecanoyl-CoA; LysoPA(i-14:0/0:0); NAD; NADH; PA(i-14:0/i-15:0); PG(16:0/16:0); PGP(i-14:0/i-15:0); Phosphate; Pyrophosphate; Water